# Metabolic pathways - Methanocaldococcus lauensis SG7 (part 2 of 4)
KEGG pathway mesg01100
Organism: Methanocaldococcus lauensis SG7 (Prokaryotes > Archaea > Methanobacteriota > Methanocaldococcus)
Projected from a reference pathway through KEGG orthologs, so not all of it need apply to this organism.

## Pentose bisphosphate pathway (nucleoside degradation), archaea, nucleoside/NMP => 3-PGA/glycerone phosphate (module M00968, complete in this genome)
Step 1: Uridine <=> alpha-D-Ribose 1-phosphate. Reaction R01876. No gene is listed for this step.
Step 2: New starting compound: Guanosine <=> alpha-D-Ribose 1-phosphate. Reaction R02147. No gene is listed for this step.
Step 3: alpha-D-Ribose 1-phosphate <=> D-Ribose 1,5-bisphosphate. Reaction R11535 or R13089. No gene is listed for this step.
Step 4: New starting compound: AMP <=> D-Ribose 1,5-bisphosphate. AMP + Orthophosphate <=> Adenine + D-Ribose 1,5-bisphosphate (R10836, EC 2.4.2.57). Catalysed by AMP phosphorylase: MLAUSG7_0441.
Step 5: New starting compound: CMP <=> D-Ribose 1,5-bisphosphate. CMP + Orthophosphate <=> Cytosine + D-Ribose 1,5-bisphosphate (R10837, EC 2.4.2.57). Catalysed by AMP phosphorylase: MLAUSG7_0441.
Step 6: New starting compound: UMP <=> D-Ribose 1,5-bisphosphate. UMP + Orthophosphate <=> Uracil + D-Ribose 1,5-bisphosphate (R10838, EC 2.4.2.57). Catalysed by AMP phosphorylase: MLAUSG7_0441.
Step 7: D-Ribose 1,5-bisphosphate <=> D-Ribulose 1,5-bisphosphate (R10555, EC 5.3.1.29). Catalysed by ribose 1,5-bisphosphate isomerase: MLAUSG7_1030.
Step 8: D-Ribulose 1,5-bisphosphate <=> 3-Phospho-D-glycerate. D-Ribulose 1,5-bisphosphate + Oxygen <=> 3-Phospho-D-glycerate + 2-Phosphoglycolate (R03140, EC 4.1.1.39). Catalysed by ribulose-bisphosphate carboxylase large chain: rbcL (MLAUSG7_1163).
Step 9: From the product of step 7: D-Ribulose 1,5-bisphosphate <=> D-Ribulose 1-phosphate. Reaction R13090. No gene is listed for this step.
Step 10: D-Ribulose 1-phosphate <=> Glycerone phosphate. D-Ribulose 1-phosphate <=> Glycerone phosphate + Glycolaldehyde (R12696, EC 4.1.2.17). Catalysed by L-fuculose-phosphate aldolase: fucA (MLAUSG7_0532).

## Methanofuran biosynthesis (module M00935, complete in this genome)
Step 1: D-Glyceraldehyde 3-phosphate <=> (5-Formylfuran-3-yl)methyl phosphate. (5-Formylfuran-3-yl)methyl phosphate + Orthophosphate + 2 H2O <=> 2 D-Glyceraldehyde 3-phosphate (R10935, EC 4.2.3.153). Catalysed by (5-formylfuran-3-yl)methyl phosphate synthase: mfnB (MLAUSG7_0977).
Step 2: (5-Formylfuran-3-yl)methyl phosphate <=> [5-(Aminomethyl)furan-3-yl]methyl phosphate. (5-Formylfuran-3-yl)methyl phosphate + L-Alanine <=> [5-(Aminomethyl)furan-3-yl]methyl phosphate + Pyruvate (R11038, EC 2.6.1.108). Catalysed by (5-formylfuran-3-yl)methyl phosphate transaminase: mfnC (MLAUSG7_1004).
Step 3: [5-(Aminomethyl)furan-3-yl]methyl phosphate <=> [5-(Aminomethyl)furan-3-yl]methyl diphosphate. [5-(Aminomethyl)furan-3-yl]methyl phosphate + ATP <=> [5-(Aminomethyl)furan-3-yl]methyl diphosphate + ADP (R11039, EC 2.7.4.31). Catalysed by 5-(aminomethyl)-3-furanmethanol phosphate kinase: mfnE (MLAUSG7_0190).
Step 4: New starting compound: L-Tyrosine <=> Tyramine. L-Tyrosine <=> Tyramine + CO2 (R00736, EC 4.1.1.25). Catalysed by tyrosine decarboxylase / aspartate 1-decarboxylase: mfnA (MLAUSG7_1350).
Step 5: Tyramine <=> gamma-Glutamyltyramine. ATP + Tyramine + L-Glutamate <=> ADP + Orthophosphate + gamma-Glutamyltyramine (R10902, EC 6.3.4.24). Catalysed by tyramine---L-glutamate ligase: mfnD (MLAUSG7_1214).
Step 6: [5-(Aminomethyl)furan-3-yl]methyl diphosphate + gamma-Glutamyltyramine <=> (4-{4-[2-(gamma-L-Glutamylamino)ethyl]phenoxymethyl}furan-2-yl)methanamine. [5-(Aminomethyl)furan-3-yl]methyl diphosphate + gamma-Glutamyltyramine <=> (4-{4-[2-(gamma-L-Glutamylamino)ethyl]phenoxymethyl}furan-2-yl)methanamine + Diphosphate (R11040, EC 2.5.1.131). Catalysed by (4-(4-[2-(gamma-L-glutamylamino)ethyl]phenoxymethyl)furan-2-yl)methanamine synthase: mfnF (MLAUSG7_0359).

## Coenzyme M biosynthesis (module M00358, complete in this genome)
Step 1: Phosphoenolpyruvate <=> (2R)-O-Phospho-3-sulfolactate. (2R)-O-Phospho-3-sulfolactate <=> Sulfite + Phosphoenolpyruvate (R07476, EC 4.4.1.19). Catalysed by phosphosulfolactate synthase: comA (MLAUSG7_1546).
Step 2: (2R)-O-Phospho-3-sulfolactate <=> (2R)-3-Sulfolactate. (2R)-O-Phospho-3-sulfolactate + H2O <=> (2R)-3-Sulfolactate + Orthophosphate (R05789, EC 3.1.3.71). Catalysed by 2-phosphosulfolactate phosphatase: comB (MLAUSG7_1037).
Step 3: (2R)-3-Sulfolactate <=> 3-Sulfopyruvate. (2R)-3-Sulfolactate + NAD+ <=> 3-Sulfopyruvate + NADH + H+ (R07136, EC 1.1.1.337, 1.1.1.37). Catalysed by malate dehydrogenase: mdh; L-2-hydroxycarboxylate dehydrogenase (NAD+): comC (MLAUSG7_0644).
Step 4: 3-Sulfopyruvate <=> Sulfoacetaldehyde. 3-Sulfopyruvate <=> Sulfoacetaldehyde + CO2 (R05774, EC 4.1.1.79). Catalysed by sulfopyruvate decarboxylase subunit alpha: comD (MLAUSG7_1545); sulfopyruvate decarboxylase subunit beta: comE (MLAUSG7_1544).
Step 5: Sulfoacetaldehyde <=> Coenzyme M. [Protein]-S-sulfanyl-L-cysteine + Sulfoacetaldehyde + 4 Reduced ferredoxin + 4 H+ <=> [Protein]-L-cysteine + Coenzyme M + 4 Oxidized ferredoxin (R09153, EC 2.8.1.17). Catalysed by sulfoacetaldehyde sulfurtransferase: MLAUSG7_1198.

## Pyrimidine ribonucleotide biosynthesis, UMP => UDP/UTP,CDP/CTP (module M00052, complete in this genome)
Step 1: UMP <=> UDP. ATP + UMP <=> ADP + UDP (R00158, EC 2.7.4.22). Catalysed by uridylate kinase: pyrH (MLAUSG7_1276).
Step 2: UDP <=> UTP. ATP + UDP <=> ADP + UTP (R00156, EC 2.7.4.6). Catalysed by nucleoside-diphosphate kinase: ndk (MLAUSG7_0018).
Step 3: UTP <=> CTP. ATP + UTP + Ammonia <=> ADP + Orthophosphate + CTP (R00571, EC 6.3.4.2). Catalysed by CTP synthase: pyrG (MLAUSG7_0778). Alternatively: ATP + UTP + L-Glutamine + H2O <=> ADP + Orthophosphate + CTP + L-Glutamate (R00573, EC 6.3.4.2). Catalysed by CTP synthase: pyrG.
Step 4: CTP <=> CDP. ATP + CDP <=> ADP + CTP (R00570, EC 2.7.4.6). Catalysed by nucleoside-diphosphate kinase: ndk.

## Pentose phosphate pathway, non-oxidative phase, fructose-6P => ribose-5P (module M00007, complete in this genome)
Step 1: D-Fructose 6-phosphate + D-Glyceraldehyde 3-phosphate <=> D-Erythrose 4-phosphate + D-Xylulose 5-phosphate (R01067, EC 2.2.1.1). Catalysed by transketolase: MLAUSG7_1008, MLAUSG7_1010.
Step 2: D-Erythrose 4-phosphate + D-Fructose 6-phosphate <=> Sedoheptulose 7-phosphate + D-Glyceraldehyde 3-phosphate. Sedoheptulose 7-phosphate + D-Glyceraldehyde 3-phosphate <=> D-Erythrose 4-phosphate + D-Fructose 6-phosphate (R08575, EC 2.2.1.2). Catalysed by transaldolase: tal (MLAUSG7_0166).
Step 3: Sedoheptulose 7-phosphate + D-Glyceraldehyde 3-phosphate <=> D-Ribose 5-phosphate + D-Xylulose 5-phosphate (R01641, EC 2.2.1.1). Catalysed by transketolase: MLAUSG7_1008, MLAUSG7_1010.
Step 4: D-Xylulose 5-phosphate <=> D-Ribulose 5-phosphate. D-Ribulose 5-phosphate <=> D-Xylulose 5-phosphate (R01529, EC 5.1.3.1). Catalysed by ribulose-phosphate 3-epimerase: rpe (MLAUSG7_1009).
Step 5: D-Ribulose 5-phosphate <=> D-Ribose 5-phosphate. D-Ribose 5-phosphate <=> D-Ribulose 5-phosphate (R01056, EC 5.3.1.6). Catalysed by ribose 5-phosphate isomerase A: rpiA (MLAUSG7_0810).

## Biotin biosynthesis, pimeloyl-ACP/CoA => biotin (module M00123, complete in this genome)
Step 1: Pimeloyl-[acyl-carrier protein] <=> 8-Amino-7-oxononanoate. Pimeloyl-[acyl-carrier protein] + L-Alanine <=> 8-Amino-7-oxononanoate + Acyl-carrier protein + CO2 (R10124, EC 2.3.1.47). Catalysed by 8-amino-7-oxononanoate synthase: bioF (MLAUSG7_1139).
Step 2: New starting compound: Pimeloyl-CoA <=> 8-Amino-7-oxononanoate. Pimeloyl-CoA + L-Alanine <=> 8-Amino-7-oxononanoate + CoA + CO2 (R03210, EC 2.3.1.47). Catalysed by 8-amino-7-oxononanoate synthase: bioF.
Step 3: 8-Amino-7-oxononanoate <=> 7,8-Diaminononanoate. S-Adenosyl-L-methionine + 8-Amino-7-oxononanoate <=> S-Adenosyl-4-methylthio-2-oxobutanoate + 7,8-Diaminononanoate (R03231, EC 2.6.1.62). Catalysed by adenosylmethionine---8-amino-7-oxononanoate aminotransferase: bioA (MLAUSG7_1144).
Step 4: 7,8-Diaminononanoate <=> Dethiobiotin. ATP + 7,8-Diaminononanoate + CO2 <=> ADP + Orthophosphate + Dethiobiotin (R03182, EC 6.3.3.3). Catalysed by dethiobiotin synthetase: bioD (MLAUSG7_1143).
Step 5: Dethiobiotin <=> Biotin. Dethiobiotin + Sulfur donor + 2 S-Adenosyl-L-methionine + 2 e- + 2 H+ <=> Biotin + 2 L-Methionine + 2 5'-Deoxyadenosine (R01078, EC 2.8.1.6). Catalysed by biotin synthase: bioB (MLAUSG7_1346).

## Molybdenum cofactor biosynthesis, GTP => molybdenum cofactor (module M00880, complete in this genome)
Step 1: GTP <=> (8S)-3',8-Cyclo-7,8-dihydroguanosine 5'-triphosphate. GTP + S-Adenosyl-L-methionine + Reduced acceptor <=> (8S)-3',8-Cyclo-7,8-dihydroguanosine 5'-triphosphate + 5'-Deoxyadenosine + L-Methionine + Acceptor (R09394, EC 4.1.99.22). Catalysed by GTP 3',8-cyclase: moaA (MLAUSG7_0320).
Step 2: (8S)-3',8-Cyclo-7,8-dihydroguanosine 5'-triphosphate <=> Precursor Z. (8S)-3',8-Cyclo-7,8-dihydroguanosine 5'-triphosphate + H2O <=> Precursor Z + Diphosphate (R11372, EC 4.6.1.17). Catalysed by cyclic pyranopterin monophosphate synthase: moaC (MLAUSG7_1043).
Step 3: Precursor Z <=> Molybdopterin. Precursor Z + 2 Thiocarboxy-[sulfur-carrier protein] <=> Molybdopterin + 2 Sulfur-carrier protein (R09395, EC 2.8.1.12). Catalysed by molybdopterin synthase catalytic subunit: MLAUSG7_0629.
Step 4: Molybdopterin <=> Adenylated molybdopterin. ATP + Molybdopterin <=> Diphosphate + Adenylated molybdopterin (R09726, EC 2.7.7.75). Catalysed by molybdopterin adenylyltransferase: moaB (MLAUSG7_1323).
Step 5: Adenylated molybdopterin <=> Molybdoenzyme molybdenum cofactor. Adenylated molybdopterin + Molybdate <=> Molybdoenzyme molybdenum cofactor + AMP + H2O (R09735, EC 2.10.1.1). Catalysed by molybdopterin molybdotransferase: MLAUSG7_0440, MLAUSG7_1407.

## Thiamine biosynthesis, archaea, AIR (+ NAD+) => TMP/TPP (module M00896, complete in this genome)
Step 1: Glycine + NAD+ <=> ADP-5-ethyl-4-methylthiazole-2-carboxylate. NAD+ + Glycine + Hydrogen sulfide <=> Nicotinamide + ADP-5-ethyl-4-methylthiazole-2-carboxylate + 3 H2O (R12026, EC 2.4.2.59). Catalysed by sulfide-dependent adenosine diphosphate thiazole synthase: thi (MLAUSG7_1377).
Step 2: ADP-5-ethyl-4-methylthiazole-2-carboxylate <=> 2-(2-Carboxy-4-methylthiazol-5-yl)ethyl phosphate. Reaction R10711. No gene is listed for this step.
Step 3: New starting compound: Aminoimidazole ribotide <=> 4-Amino-2-methyl-5-(phosphooxymethyl)pyrimidine. Aminoimidazole ribotide + S-Adenosyl-L-methionine <=> 4-Amino-2-methyl-5-(phosphooxymethyl)pyrimidine + 5'-Deoxyadenosine + L-Methionine + Formate + CO (R03472, EC 4.1.99.17). Catalysed by phosphomethylpyrimidine synthase: thiC (MLAUSG7_0846).
Step 4: 4-Amino-2-methyl-5-(phosphooxymethyl)pyrimidine <=> 4-Amino-5-hydroxymethyl-2-methylpyrimidine diphosphate. ATP + 4-Amino-2-methyl-5-(phosphooxymethyl)pyrimidine <=> ADP + 4-Amino-5-hydroxymethyl-2-methylpyrimidine diphosphate (R04509, EC 2.7.4.7). Catalysed by hydroxymethylpyrimidine kinase / phosphomethylpyrimidine kinase / thiamine-phosphate diphosphorylase: thiDN (MLAUSG7_0473).
Step 5: 4-Amino-5-hydroxymethyl-2-methylpyrimidine diphosphate + 2-(2-Carboxy-4-methylthiazol-5-yl)ethyl phosphate <=> Thiamin monophosphate. 4-Amino-5-hydroxymethyl-2-methylpyrimidine diphosphate + 2-(2-Carboxy-4-methylthiazol-5-yl)ethyl phosphate <=> Thiamin monophosphate + Diphosphate + CO2 (R10712, EC 2.5.1.3). Catalysed by hydroxymethylpyrimidine kinase / phosphomethylpyrimidine kinase / thiamine-phosphate diphosphorylase: thiDN.
Step 6: Thiamin monophosphate <=> Thiamin diphosphate. ATP + Thiamin monophosphate <=> ADP + Thiamin diphosphate (R00617, EC 2.7.4.16). Catalysed by thiamine-monophosphate kinase: thiL (MLAUSG7_1257).

## Adenine ribonucleotide biosynthesis, IMP => ADP,ATP (module M00049, complete in this genome)
Step 1: IMP <=> N6-(1,2-Dicarboxyethyl)-AMP. GTP + IMP + L-Aspartate <=> GDP + Orthophosphate + N6-(1,2-Dicarboxyethyl)-AMP (R01135, EC 6.3.4.4). Catalysed by adenylosuccinate synthase: purA (MLAUSG7_0516).
Step 2: N6-(1,2-Dicarboxyethyl)-AMP <=> AMP. N6-(1,2-Dicarboxyethyl)-AMP <=> Fumarate + AMP (R01083, EC 4.3.2.2). Catalysed by adenylosuccinate lyase: purB (MLAUSG7_1327).
Step 3: AMP <=> ADP. ATP + AMP <=> 2 ADP (R00127, EC 2.7.4.3). Catalysed by adenylate kinase: adkA (MLAUSG7_0213); adenylate kinase: MLAUSG7_0048.
Step 4: ADP <=> ATP. ATP + NDP <=> ADP + Nucleoside triphosphate (R00331, EC 2.7.4.6). Catalysed by nucleoside-diphosphate kinase: ndk.

## Polyamine biosynthesis, arginine => agmatine => putrescine => spermidine (module M00133, complete in this genome)
Step 1: L-Arginine <=> Agmatine. L-Arginine <=> Agmatine + CO2 (R00566, EC 4.1.1.19). Catalysed by arginine decarboxylase: pdaD (MLAUSG7_1537).
Step 2: Agmatine <=> Putrescine. Agmatine + H2O <=> Putrescine + Urea (R01157, EC 3.5.3.11). Catalysed by agmatinase: MLAUSG7_1540.
Step 3: New starting compound: S-Adenosyl-L-methionine <=> S-Adenosylmethioninamine. S-Adenosyl-L-methionine + H+ <=> S-Adenosylmethioninamine + CO2 (R00178, EC 4.1.1.50). Catalysed by S-adenosylmethionine decarboxylase: speH (MLAUSG7_1538).
Step 4: S-Adenosylmethioninamine + Putrescine <=> Spermidine. S-Adenosylmethioninamine + Putrescine <=> 5'-Methylthioadenosine + Spermidine (R01920, EC 2.5.1.16). Catalysed by spermidine synthase: speE (MLAUSG7_1539).

## Isoleucine biosynthesis, pyruvate => 2-oxobutanoate (module M00535, complete in this genome)
Step 1: Pyruvate <=> (R)-2-Methylmalate. Acetyl-CoA + Pyruvate + H2O <=> (R)-2-Methylmalate + CoA (R07399, EC 2.3.3.21). Catalysed by (R)-citramalate synthase: cimA (MLAUSG7_1486).
Step 2: (R)-2-Methylmalate <=> 2-Methylmaleate. (R)-2-Methylmalate <=> 2-Methylmaleate + H2O (R03896, EC 4.2.1.35). Catalysed by 3-isopropylmalate/(R)-2-methylmalate dehydratase large subunit: leuC (MLAUSG7_0717); 3-isopropylmalate/(R)-2-methylmalate dehydratase small subunit: leuD (MLAUSG7_0143).
Step 3: 2-Methylmaleate <=> D-erythro-3-Methylmalate. 2-Methylmaleate + H2O <=> D-erythro-3-Methylmalate (R03898, EC 4.2.1.35). Catalysed by 3-isopropylmalate/(R)-2-methylmalate dehydratase large subunit: leuC; 3-isopropylmalate/(R)-2-methylmalate dehydratase small subunit: leuD.
Step 4: D-erythro-3-Methylmalate <=> 2-Oxobutanoate. 2-Oxobutanoate + CO2 + NADH + H+ <=> D-erythro-3-Methylmalate + NAD+ (R00994, EC 1.1.1.85). Catalysed by 3-isopropylmalate dehydrogenase: leuB (MLAUSG7_0427).

## Leucine biosynthesis, 2-oxoisovalerate => 2-oxoisocaproate (module M00432, complete in this genome)
Step 1: 3-Methyl-2-oxobutanoic acid + Acetyl-CoA <=> alpha-Isopropylmalate. alpha-Isopropylmalate + CoA <=> Acetyl-CoA + 3-Methyl-2-oxobutanoic acid + H2O (R01213, EC 2.3.3.13). Catalysed by 2-isopropylmalate synthase: leuA (MLAUSG7_1067).
Step 2: alpha-Isopropylmalate => (2R,3S)-3-Isopropylmalate. alpha-Isopropylmalate <=> 2-Isopropylmaleate + H2O (R03968, EC 4.2.1.33). Catalysed by 3-isopropylmalate/(R)-2-methylmalate dehydratase large subunit: leuC; 3-isopropylmalate/(R)-2-methylmalate dehydratase small subunit: leuD. Then: (2R,3S)-3-Isopropylmalate <=> 2-Isopropylmaleate + H2O (R04001, EC 4.2.1.33). Catalysed by 3-isopropylmalate/(R)-2-methylmalate dehydratase large subunit: leuC; 3-isopropylmalate/(R)-2-methylmalate dehydratase small subunit: leuD.
Step 3: (2R,3S)-3-Isopropylmalate <=> 4-Methyl-2-oxopentanoate. (2R,3S)-3-Isopropylmalate + NAD+ <=> (2S)-2-Isopropyl-3-oxosuccinate + NADH + H+ (R04426, EC 1.1.1.85). Catalysed by 3-isopropylmalate dehydrogenase: leuB. Then: 4-Methyl-2-oxopentanoate + CO2 <=> (2S)-2-Isopropyl-3-oxosuccinate (R01652). Non-enzymatic.

## UDP-GlcNAc biosynthesis, prokaryotes, Fru-6P => UDP-GlcNAc (module M00909, complete in this genome)
Step 1: D-Fructose 6-phosphate <=> D-Glucosamine 6-phosphate. L-Glutamine + D-Fructose 6-phosphate <=> L-Glutamate + D-Glucosamine 6-phosphate (R00768, EC 2.6.1.16). Catalysed by glutamine---fructose-6-phosphate transaminase (isomerizing): glmS (MLAUSG7_0530).
Step 2: D-Glucosamine 6-phosphate <=> alpha-D-Glucosamine 1-phosphate. alpha-D-Glucosamine 1-phosphate <=> D-Glucosamine 6-phosphate (R02060, EC 5.4.2.10). Catalysed by phosphoglucosamine mutase: glmM (MLAUSG7_0978).
Step 3: alpha-D-Glucosamine 1-phosphate <=> N-Acetyl-alpha-D-glucosamine 1-phosphate. Acetyl-CoA + alpha-D-Glucosamine 1-phosphate <=> CoA + N-Acetyl-alpha-D-glucosamine 1-phosphate (R05332, EC 2.3.1.157). Catalysed by UDP-N-acetylglucosamine diphosphorylase / glucose-1-phosphate thymidylyltransferase / UDP-N-acetylgalactosamine diphosphorylase / glucosamine-1-phosphate N-acetyltransferase / galactosamine-1-phosphate N-acetyltransferase: glmU (MLAUSG7_0979).
Step 4: N-Acetyl-alpha-D-glucosamine 1-phosphate <=> UDP-N-acetyl-alpha-D-glucosamine. UTP + N-Acetyl-alpha-D-glucosamine 1-phosphate <=> Diphosphate + UDP-N-acetyl-alpha-D-glucosamine (R00416, EC 2.7.7.23). Catalysed by UDP-N-acetylglucosamine diphosphorylase / glucose-1-phosphate thymidylyltransferase / UDP-N-acetylgalactosamine diphosphorylase / glucosamine-1-phosphate N-acetyltransferase / galactosamine-1-phosphate N-acetyltransferase: glmU.

## C10-C20 isoprenoid biosynthesis, bacteria (module M00364, complete in this genome)
Step 1: Dimethylallyl diphosphate + Isopentenyl diphosphate <=> Geranyl diphosphate. Dimethylallyl diphosphate + Isopentenyl diphosphate <=> Diphosphate + Geranyl diphosphate (R01658, EC 2.5.1.1). Catalysed by geranylgeranyl diphosphate synthase, type I: idsA (MLAUSG7_0339).
Step 2: Geranyl diphosphate + Isopentenyl diphosphate <=> trans,trans-Farnesyl diphosphate. Geranyl diphosphate + Isopentenyl diphosphate <=> Diphosphate + trans,trans-Farnesyl diphosphate (R02003, EC 2.5.1.10). Catalysed by geranylgeranyl diphosphate synthase, type I: idsA.
Step 3: trans,trans-Farnesyl diphosphate + Isopentenyl diphosphate <=> Geranylgeranyl diphosphate. trans,trans-Farnesyl diphosphate + Isopentenyl diphosphate <=> Diphosphate + Geranylgeranyl diphosphate (R02061, EC 2.5.1.29). Catalysed by geranylgeranyl diphosphate synthase, type I: idsA.

## Acetyl-CoA pathway, CO2 => acetyl-CoA (module M00422, complete in this genome)
Step 1: CO2 <=> CO. CO + H2O + 2 Oxidized ferredoxin <=> CO2 + 2 Reduced ferredoxin + 2 H+ (R07157, EC 1.2.7.4). Catalysed by anaerobic carbon-monoxide dehydrogenase, CODH/ACS complex subunit alpha: cdhA (MLAUSG7_1297); anaerobic carbon-monoxide dehydrogenase, CODH/ACS complex subunit epsilon: cdhB (MLAUSG7_1298); anaerobic carbon-monoxide dehydrogenase iron sulfur subunit: MLAUSG7_1632, MLAUSG7_1633; anaerobic carbon-monoxide dehydrogenase catalytic subunit: cooS (MLAUSG7_0241).
Step 2: CO <=> Acetyl-CoA. Acetyl-CoA + 5,6,7,8-Tetrahydromethanopterin <=> CoA + 5-Methyl-5,6,7,8-tetrahydromethanopterin + CO (R09096). Catalysed by acetyl-CoA decarbonylase/synthase, CODH/ACS complex subunit beta: cdhC (MLAUSG7_0548), cdhC (MLAUSG7_1300); acetyl-CoA decarbonylase/synthase, CODH/ACS complex subunit delta: cdhD (MLAUSG7_0009); acetyl-CoA decarbonylase/synthase, CODH/ACS complex subunit gamma: cdhE (MLAUSG7_0010). Alternatively: Acetyl-CoA + Tetrahydrosarcinapterin <=> CoA + 5-Methyl-H4SPT + CO (R10219). Catalysed by acetyl-CoA decarbonylase/synthase, CODH/ACS complex subunit beta: cdhC; acetyl-CoA decarbonylase/synthase, CODH/ACS complex subunit delta: cdhD; acetyl-CoA decarbonylase/synthase, CODH/ACS complex subunit gamma: cdhE.

## Pentose phosphate pathway, archaea, fructose-6P => ribose-5P (module M00580, complete in this genome)
Step 1: D-Fructose 6-phosphate <=> D-arabino-Hex-3-ulose 6-phosphate. D-arabino-Hex-3-ulose 6-phosphate <=> D-Fructose 6-phosphate (R05339, EC 5.3.1.27). Catalysed by 6-phospho-3-hexuloisomerase: phi (MLAUSG7_1287).
Step 2: D-arabino-Hex-3-ulose 6-phosphate <=> D-Ribulose 5-phosphate. D-Ribulose 5-phosphate + Formaldehyde <=> D-arabino-Hex-3-ulose 6-phosphate (R05338, EC 4.1.2.43). Catalysed by 3-hexulose-6-phosphate synthase: MLAUSG7_0043; bifunctional enzyme Fae/Hps: fae-hps (MLAUSG7_1449).
Step 3: D-Ribulose 5-phosphate <=> D-Ribose 5-phosphate. Reaction R01056 (rpiA), as in step 5 of module M00007.

## Pyruvate oxidation, pyruvate => acetyl-CoA (module M00307, complete in this genome)
Step 1: Pyruvate + Thiamin diphosphate => 2-(alpha-Hydroxyethyl)thiamine diphosphate. Pyruvate + Thiamin diphosphate <=> 2-(alpha-Hydroxyethyl)thiamine diphosphate + CO2 (R00014, EC 2.2.1.6). Catalysed by acetolactate synthase I/II/III large subunit: MLAUSG7_0434, ilvB; acetolactate synthase I/III small subunit: ilvH.
Step 2: 2-(alpha-Hydroxyethyl)thiamine diphosphate + Enzyme N6-(lipoyl)lysine => [Dihydrolipoyllysine-residue acetyltransferase] S-acetyldihydrolipoyllysine + Thiamin diphosphate. Reaction R03270. No gene is listed for this step.
Step 3: [Dihydrolipoyllysine-residue acetyltransferase] S-acetyldihydrolipoyllysine => Acetyl-CoA + Enzyme N6-(dihydrolipoyl)lysine. Reaction R02569. No gene is listed for this step.
  Alternative to steps 1-3: Pyruvate <=> Acetyl-CoA. Pyruvate + CoA + NAD+ <=> Acetyl-CoA + CO2 + NADH + H+ (R00209, EC 1.2.1.104). Catalysed by dihydrolipoyl dehydrogenase: MLAUSG7_0733. Alternatively: Reaction R01196 (porA, porB, porD, porC, korA, korB), as in step 1 of module M00620.
Step 4: Enzyme N6-(dihydrolipoyl)lysine <=> Enzyme N6-(lipoyl)lysine. Enzyme N6-(dihydrolipoyl)lysine + NAD+ <=> Enzyme N6-(lipoyl)lysine + NADH + H+ (R07618, EC 1.8.1.4). Catalysed by dihydrolipoyl dehydrogenase: MLAUSG7_0733.

## Arginine biosynthesis, ornithine => arginine (module M00844, complete in this genome)
Step 1: Carbamoyl phosphate + L-Ornithine <=> L-Citrulline. Carbamoyl phosphate + L-Ornithine <=> Orthophosphate + L-Citrulline (R01398, EC 2.1.3.3). Catalysed by ornithine carbamoyltransferase: argF (MLAUSG7_1366).
Step 2: L-Citrulline + L-Aspartate <=> N-(L-Arginino)succinate. ATP + L-Citrulline + L-Aspartate <=> AMP + Diphosphate + N-(L-Arginino)succinate (R01954, EC 6.3.4.5). Catalysed by argininosuccinate synthase: argG (MLAUSG7_0521).
Step 3: N-(L-Arginino)succinate <=> L-Arginine + Fumarate. N-(L-Arginino)succinate <=> Fumarate + L-Arginine (R01086, EC 4.3.2.1). Catalysed by argininosuccinate lyase: argH (MLAUSG7_0891).

## UDP-GlcA/GalA biosynthesis, UDP-Glc => UDP-GlcA => UDP-GalA (module M00999, complete in this genome)
Step 1: UDP-glucose <=> UDP-glucuronate. UDP-glucose + H2O + 2 NAD+ <=> UDP-glucuronate + 2 NADH + 2 H+ (R00286, EC 1.1.1.22). Catalysed by UDPglucose 6-dehydrogenase: MLAUSG7_1571.
Step 2: UDP-glucuronate <=> UDP-D-galacturonate (R01385, EC 5.1.3.6). Catalysed by UDP-glucuronate 4-epimerase: MLAUSG7_1572.

## UDP-ManNAcA biosynthesis, UDP-GlcNAc => UDP-ManNAcA (module M01014, complete in this genome)
Step 1: UDP-N-acetyl-alpha-D-glucosamine <=> UDP-N-acetyl-D-mannosamine (R00420, EC 5.1.3.14). Catalysed by UDP-N-acetylglucosamine 2-epimerase (non-hydrolysing): wecB (MLAUSG7_1092).
Step 2: UDP-N-acetyl-D-mannosamine <=> UDP-N-acetyl-D-mannosaminouronate. UDP-N-acetyl-D-mannosamine + 2 NAD+ + H2O <=> UDP-N-acetyl-D-mannosaminouronate + 2 NADH + 2 H+ (R03317, EC 1.1.1.336). Catalysed by UDP-N-acetyl-D-mannosaminuronic acid dehydrogenase: wecC (MLAUSG7_0128).

## Reductive pentose phosphate cycle (Calvin cycle) (module M00165, partly present)
Step 1: CO2 + D-Ribulose 1,5-bisphosphate <=> 3-Phospho-D-glycerate. D-Ribulose 1,5-bisphosphate + CO2 + H2O <=> 2 3-Phospho-D-glycerate (R00024, EC 4.1.1.39). Catalysed by ribulose-bisphosphate carboxylase large chain: rbcL.
Step 2: 3-Phospho-D-glycerate <=> 3-Phospho-D-glyceroyl phosphate. Reaction R01512 (pgk), as in step 7 of module M00001.
Step 3: 3-Phospho-D-glyceroyl phosphate <=> D-Glyceraldehyde 3-phosphate. Reaction R01061 (gap), as in step 6 of module M00001. Alternatively: Reaction R01063 (gap), as in step 6 of module M00001.
Step 4: D-Glyceraldehyde 3-phosphate <=> Glycerone phosphate. Reaction R01015 (tpiA), as in step 5 of module M00001.
Step 5: D-Glyceraldehyde 3-phosphate + Glycerone phosphate <=> D-Fructose 1,6-bisphosphate. Reaction R01068 (fbp, MLAUSG7_0763, aroA), as in step 4 of module M00001.
Step 6: D-Fructose 1,6-bisphosphate <=> D-Fructose 6-phosphate. D-Fructose 1,6-bisphosphate + H2O <=> D-Fructose 6-phosphate + Orthophosphate (R00762, EC 3.1.3.11). Catalysed by fructose 1,6-bisphosphate aldolase/phosphatase: fbp.
Step 7: D-Fructose 6-phosphate + D-Glyceraldehyde 3-phosphate <=> D-Erythrose 4-phosphate + D-Xylulose 5-phosphate. Reaction R01067 (MLAUSG7_1008, MLAUSG7_1010), as in step 1 of module M00007.
Step 8: D-Erythrose 4-phosphate + Glycerone phosphate <=> Sedoheptulose 1,7-bisphosphate. Reaction R01829. No gene is listed for this step.
Step 9: From the product of step 7: D-Erythrose 4-phosphate + D-Fructose 6-phosphate <=> Sedoheptulose 7-phosphate + D-Glyceraldehyde 3-phosphate. Reaction R08575 (tal), as in step 2 of module M00007.
Step 10: From the product of step 8: Sedoheptulose 1,7-bisphosphate <=> Sedoheptulose 7-phosphate. Reaction R01845. No gene is listed for this step.
Step 11: Sedoheptulose 7-phosphate + D-Glyceraldehyde 3-phosphate <=> D-Ribose 5-phosphate + D-Xylulose 5-phosphate. Reaction R01641 (MLAUSG7_1008, MLAUSG7_1010), as in step 3 of module M00007.
Step 12: D-Ribose 5-phosphate <=> D-Ribulose 5-phosphate. Reaction R01056 (rpiA), as in step 5 of module M00007.
Step 13: From the product of step 11: D-Xylulose 5-phosphate <=> D-Ribulose 5-phosphate. Reaction R01529 (rpe), as in step 4 of module M00007.
Step 14: D-Ribulose 5-phosphate <=> D-Ribulose 1,5-bisphosphate. Reaction R01523. No gene is listed for this step.

## De novo purine biosynthesis, PRPP + glutamine => IMP (module M00048, partly present)
Step 1: 5-Phospho-alpha-D-ribose 1-diphosphate + L-Glutamine <=> 5-Phosphoribosylamine. 5-Phosphoribosylamine + Diphosphate + L-Glutamate <=> L-Glutamine + 5-Phospho-alpha-D-ribose 1-diphosphate + H2O (R01072, EC 2.4.2.14). Catalysed by amidophosphoribosyltransferase: purF (MLAUSG7_0368).
Step 2: 5-Phosphoribosylamine <=> 5'-Phosphoribosylglycinamide. ATP + 5-Phosphoribosylamine + Glycine <=> ADP + Orthophosphate + 5'-Phosphoribosylglycinamide (R04144, EC 6.3.4.13). Catalysed by phosphoribosylamine---glycine ligase: purD (MLAUSG7_0405).
Step 3: 5'-Phosphoribosylglycinamide <=> 5'-Phosphoribosyl-N-formylglycinamide. Formate + ATP + 5'-Phosphoribosylglycinamide <=> ADP + Orthophosphate + 5'-Phosphoribosyl-N-formylglycinamide (R06974, EC 6.3.1.21). Catalysed by phosphoribosylglycinamide formyltransferase 2: purT (MLAUSG7_0789).
Step 4: 5'-Phosphoribosyl-N-formylglycinamide <=> 2-(Formamido)-N1-(5'-phosphoribosyl)acetamidine. ATP + 5'-Phosphoribosyl-N-formylglycinamide + L-Glutamine + H2O <=> ADP + Orthophosphate + 2-(Formamido)-N1-(5'-phosphoribosyl)acetamidine + L-Glutamate (R04463, EC 6.3.5.3). Catalysed by phosphoribosylformylglycinamidine synthase subunit PurS: purS (MLAUSG7_1437); phosphoribosylformylglycinamidine synthase subunit PurQ / glutaminase: purQ (MLAUSG7_1225); phosphoribosylformylglycinamidine synthase subunit PurL: purL (MLAUSG7_0017).
Step 5: 2-(Formamido)-N1-(5'-phosphoribosyl)acetamidine <=> Aminoimidazole ribotide. ATP + 2-(Formamido)-N1-(5'-phosphoribosyl)acetamidine <=> ADP + Orthophosphate + Aminoimidazole ribotide (R04208, EC 6.3.3.1). Catalysed by phosphoribosylformylglycinamidine cyclo-ligase: purM (MLAUSG7_0369).
Step 6: Aminoimidazole ribotide <=> 5-Carboxyamino-1-(5-phospho-D-ribosyl)imidazole. Reaction R07404. No gene is listed for this step.
Step 7: 5-Carboxyamino-1-(5-phospho-D-ribosyl)imidazole <=> 1-(5-Phospho-D-ribosyl)-5-amino-4-imidazolecarboxylate (R07405, EC 5.4.99.18). Catalysed by 5-(carboxyamino)imidazole ribonucleotide mutase: purE (MLAUSG7_0286).
Step 8: 1-(5-Phospho-D-ribosyl)-5-amino-4-imidazolecarboxylate <=> 1-(5'-Phosphoribosyl)-5-amino-4-(N-succinocarboxamide)-imidazole. ATP + 1-(5-Phospho-D-ribosyl)-5-amino-4-imidazolecarboxylate + L-Aspartate <=> ADP + Orthophosphate + 1-(5'-Phosphoribosyl)-5-amino-4-(N-succinocarboxamide)-imidazole (R04591, EC 6.3.2.6). Catalysed by phosphoribosylaminoimidazole-succinocarboxamide synthase: purC (MLAUSG7_1436).
Step 9: 1-(5'-Phosphoribosyl)-5-amino-4-(N-succinocarboxamide)-imidazole <=> 1-(5'-Phosphoribosyl)-5-amino-4-imidazolecarboxamide. 1-(5'-Phosphoribosyl)-5-amino-4-(N-succinocarboxamide)-imidazole <=> Fumarate + 1-(5'-Phosphoribosyl)-5-amino-4-imidazolecarboxamide (R04559, EC 4.3.2.2). Catalysed by adenylosuccinate lyase: purB.
Step 10: 1-(5'-Phosphoribosyl)-5-amino-4-imidazolecarboxamide <=> 1-(5'-Phosphoribosyl)-5-formamido-4-imidazolecarboxamide. Formate + ATP + 1-(5'-Phosphoribosyl)-5-amino-4-imidazolecarboxamide <=> ADP + Orthophosphate + 1-(5'-Phosphoribosyl)-5-formamido-4-imidazolecarboxamide (R06975, EC 6.3.4.23). Catalysed by 5-formaminoimidazole-4-carboxamide-1-(beta)-D-ribofuranosyl 5'-monophosphate synthetase: purP (MLAUSG7_1026).
Step 11: 1-(5'-Phosphoribosyl)-5-formamido-4-imidazolecarboxamide <=> IMP. IMP + H2O <=> 1-(5'-Phosphoribosyl)-5-formamido-4-imidazolecarboxamide (R01127, EC 3.5.4.10). Catalysed by IMP cyclohydrolase: purO (MLAUSG7_0737).

## Histidine biosynthesis, PRPP => histidine (module M00026, partly present)
Step 1: 5-Phospho-alpha-D-ribose 1-diphosphate <=> 1-(5-Phospho-D-ribosyl)-ATP. 1-(5-Phospho-D-ribosyl)-ATP + Diphosphate <=> ATP + 5-Phospho-alpha-D-ribose 1-diphosphate (R01071, EC 2.4.2.17). Catalysed by ATP phosphoribosyltransferase: hisG (MLAUSG7_0070).
Step 2: 1-(5-Phospho-D-ribosyl)-ATP <=> Phosphoribosyl-AMP. 1-(5-Phospho-D-ribosyl)-ATP + H2O <=> Phosphoribosyl-AMP + Diphosphate (R04035, EC 3.6.1.31). Catalysed by phosphoribosyl-ATP pyrophosphohydrolase: hisE (MLAUSG7_1468).
Step 3: Phosphoribosyl-AMP <=> 5-(5-Phospho-D-ribosylaminoformimino)-1-(5-phosphoribosyl)-imidazole-4-carboxamide. Phosphoribosyl-AMP + H2O <=> 5-(5-Phospho-D-ribosylaminoformimino)-1-(5-phosphoribosyl)-imidazole-4-carboxamide (R04037, EC 3.5.4.19). Catalysed by phosphoribosyl-AMP cyclohydrolase: hisI (MLAUSG7_0639).
Step 4: 5-(5-Phospho-D-ribosylaminoformimino)-1-(5-phosphoribosyl)-imidazole-4-carboxamide <=> N-(5'-Phospho-D-1'-ribulosylformimino)-5-amino-1-(5''-phospho-D-ribosyl)-4-imidazolecarboxamide (R04640, EC 5.3.1.16). Catalysed by phosphoribosylformimino-5-aminoimidazole carboxamide ribotide isomerase: MLAUSG7_1186, hisA (MLAUSG7_1339).
Step 5: N-(5'-Phospho-D-1'-ribulosylformimino)-5-amino-1-(5''-phospho-D-ribosyl)-4-imidazolecarboxamide <=> D-erythro-1-(Imidazol-4-yl)glycerol 3-phosphate. N-(5'-Phospho-D-1'-ribulosylformimino)-5-amino-1-(5''-phospho-D-ribosyl)-4-imidazolecarboxamide + L-Glutamine <=> D-erythro-1-(Imidazol-4-yl)glycerol 3-phosphate + 1-(5'-Phosphoribosyl)-5-amino-4-imidazolecarboxamide + L-Glutamate (R04558, EC 4.3.2.10). Catalysed by imidazole glycerol-phosphate synthase subunit HisF: hisF (MLAUSG7_0706); imidazole glycerol-phosphate synthase subunit HisH: hisH (MLAUSG7_0112).
Step 6: D-erythro-1-(Imidazol-4-yl)glycerol 3-phosphate <=> 3-(Imidazol-4-yl)-2-oxopropyl phosphate. D-erythro-1-(Imidazol-4-yl)glycerol 3-phosphate <=> 3-(Imidazol-4-yl)-2-oxopropyl phosphate + H2O (R03457, EC 4.2.1.19). Catalysed by imidazoleglycerol-phosphate dehydratase: hisB (MLAUSG7_0628).
Step 7: 3-(Imidazol-4-yl)-2-oxopropyl phosphate <=> L-Histidinol phosphate. L-Histidinol phosphate + 2-Oxoglutarate <=> 3-(Imidazol-4-yl)-2-oxopropyl phosphate + L-Glutamate (R03243, EC 2.6.1.9). Catalysed by histidinol-phosphate aminotransferase: hisC (MLAUSG7_0168).
